Glycerophospholipid metabolism in an organism or community that the file does not name
Subsystem of SRR9206030.asm1 (Gibbons-Lab/2021_microbiome_course_data), a genome-scale metabolic model of an organism or community that the file does not name. It holds 105 reactions and 15 genes.
The model file names no subsystems; reactions are grouped by the subsystem or pathway that their identifiers have in BiGG, VMH, KEGG or MetaCyc, so a group may be only a fragment of its pathway.

1. 2-acyl-glycerophospho-ethanolamine acyltransferase (n-C14:0) (2AGPEAT140)
   2-Acyl-sn-glycero-3-phosphoethanolamine (n-C14:0) + ATP + Tetradecanoate (n-C14:0) => AMP + Phosphatidylethanolamine (ditetradecanoyl, n-C14:0) + Diphosphate  (cytosol)
   Genes: k141_27_91 or k141_46_42

2. 2-acyl-glycerophospho-ethanolamine acyltransferase (n-C16:0) (2AGPEAT160), EC 2.3.1.40
   2-Acyl-sn-glycero-3-phosphoethanolamine (n-C16:0) + ATP + Hexadecanoate (n-C16:0) => AMP + Phosphatidylethanolamine (dihexadecanoyl, n-C16:0) + Diphosphate  (cytosol)
   Genes: k141_27_91 or k141_46_42

3. 2-acyl-glycerophospho-ethanolamine acyltransferase (n-C18:0) (2AGPEAT180), EC 2.3.1.40
   2-Acyl-sn-glycero-3-phosphoethanolamine (n-C18:0) + ATP + Octadecanoate (n-C18:0) => AMP + Phosphatidylethanolamine (dioctadecanoyl, n-C18:0) + Diphosphate  (cytosol)
   Genes: k141_27_91 or k141_46_42

4. 2-acyl-glycerophospho-ethanolamine acyltransferase (n-C18:1) (2AGPEAT181)
   2-Acyl-sn-glycero-3-phosphoethanolamine (n-C18:1) + ATP + Octadecenoate (n-C18:1) => AMP + Phosphatidylethanolamine (dioctadec-11-enoyl, n-C18:1) + Diphosphate  (cytosol)
   Genes: k141_27_91 or k141_46_42

5. 2-acyl-glycerophospho-glycerol acyltransferase (n-C18:1) (2AGPGAT181)
   2-Acyl-sn-glycero-3-phosphoglycerol (n-C18:1) + ATP + Octadecenoate (n-C18:1) => AMP + Phosphatidylglycerol (dioctadec-11-enoyl, n-C18:1) + Diphosphate  (cytosol)
   Genes: k141_27_91 or k141_46_42

6. Acyl-(acyl carrier protein):phosphate acyltransferase (C12:0) (ACPPAT120)
   Dodecanoyl-ACP (n-C12:0ACP) + H+ + Phosphate => Acyl carrier protein + Dodecanoly-phosphate (n-C12:0)  (cytosol)
   Genes: k141_120_48

7. Acyl-phosphate:glycerol-3-phosphate acyltransferase (C12:0) (APG3PAT120)
   Dodecanoly-phosphate (n-C12:0) + Glycerol 3-phosphate => 1-dodecanoyl-sn-glycerol 3-phosphate + H+ + Phosphate  (cytosol)

8. 1-tetradecanoyl-sn-glycerol 3-phosphate O-acyltransferase (n-C12:0) (AGPAT120), EC 2.3.1.51
   1-dodecanoyl-sn-glycerol 3-phosphate + Dodecanoyl-ACP (n-C12:0ACP) => Acyl carrier protein + 1,2-didodecanoyl-sn-glycerol 3-phosphate  (cytosol)
   Genes: k141_121_121

9. CDP-diacylglycerol synthetase (n-C12:0) (DASYN120), EC 2.7.7.41
   CTP + H+ + 1,2-didodecanoyl-sn-glycerol 3-phosphate => CDP-1,2-didodecanoylglycerol + Diphosphate  (cytosol)
   Genes: k141_74_213 or k141_87_82

10. Phosphatidylglycerol synthase (n-C12:0) (PGSA120), EC 2.7.8.5
   CDP-1,2-didodecanoylglycerol + Glycerol 3-phosphate => CMP + H+ + Phosphatidylglycerophosphate (didodecanoyl, n-C12:0)  (cytosol)

11. Phosphatidylglycerol phosphate phosphatase (n-C14:0) (PGPP120), EC 3.1.3.27
   H2O + Phosphatidylglycerophosphate (didodecanoyl, n-C12:0) => Phosphatidylglycerol (didodecanoyl, n-C12:0) + Phosphate  (cytosol)
   Genes: k141_86_221

12. Phosphatidylserine syntase (n-C12:0) (PSSA120), EC 2.7.8.8
   CDP-1,2-didodecanoylglycerol + L-Serine => CMP + H+ + Phosphatidylserine (didodecanoyl, n-C12:0)  (cytosol)
   Genes: k141_27_163

13. Phosphatidylserine decarboxylase (n-C12:0) (PSD120), EC 4.1.1.65
   H+ + Phosphatidylserine (didodecanoyl, n-C12:0) => CO2 + Phosphatidylethanolamine (didodecanoyl, n-C12:0)  (cytosol)
   Genes: k141_27_162

14. Acyl-(acyl carrier protein):phosphate acyltransferase (C14:1) (ACPPAT141)
   H+ + Phosphate + Cis-tetradec-7-enoyl-[acyl-carrier protein] (n-C14:1) => Acyl carrier protein + Tetradecanoyl-phosphate (n-C14:1)  (cytosol)
   Genes: k141_120_48

15. Acylphosphatase (C14:1) (APH141)
   H2O + Tetradecanoyl-phosphate (n-C14:1) => 2 H+ + Phosphate + Tetradecenoate (n-C14:1)  (cytosol)

16. 2-acyl-glycerophospho-ethanolamine acyltransferase (n-C14:1) (2AGPEAT141)
   2-Acyl-sn-glycero-3-phosphoethanolamine (n-C14:1) + ATP + Tetradecenoate (n-C14:1) => AMP + Phosphatidylethanolamine (ditetradec-7-enoyl, n-C14:1) + Diphosphate  (cytosol)
   Genes: k141_27_91 or k141_46_42

17. Acyl-(acyl carrier protein):phosphate acyltransferase (C16:1) (ACPPAT161)
   H+ + Cis-hexadec-9-enoyl-[acyl-carrier protein] (n-C16:1) + Phosphate => Acyl carrier protein + Hexadecanoyl-phosphate (n-C16:1)  (cytosol)
   Genes: k141_120_48

18. Acyl-phosphate:glycerol-3-phosphate acyltransferase (C16:1) (APG3PAT161)
   Glycerol 3-phosphate + Hexadecanoyl-phosphate (n-C16:1) => 1-hexadec-9-enoyl-sn-glycerol 3-phosphate + H+ + Phosphate  (cytosol)

19. 1-hexadec-7-enoyl-sn-glycerol 3-phosphate O-acyltransferase (n-C16:1) (AGPAT161), EC 2.3.1.51
   1-hexadec-9-enoyl-sn-glycerol 3-phosphate + Cis-hexadec-9-enoyl-[acyl-carrier protein] (n-C16:1) => Acyl carrier protein + 1,2-dihexadec-9-enoyl-sn-glycerol 3-phosphate  (cytosol)
   Genes: k141_121_121

20. CDP-diacylglycerol synthetase (n-C16:1) (DASYN161), EC 2.7.7.41
   CTP + H+ + 1,2-dihexadec-9-enoyl-sn-glycerol 3-phosphate => CDP-1,2-dihexadec-9-enoylglycerol + Diphosphate  (cytosol)
   Genes: k141_74_213 or k141_87_82

21. Phosphatidylglycerol synthase (n-C16:1) (PGSA161), EC 2.7.8.5
   CDP-1,2-dihexadec-9-enoylglycerol + Glycerol 3-phosphate => CMP + H+ + Phosphatidylglycerophosphate (dihexadec-9-enoyl, n-C16:1)  (cytosol)

22. Phosphatidylglycerol phosphate phosphatase (n-C16:1) (PGPP161), EC 3.1.3.27
   H2O + Phosphatidylglycerophosphate (dihexadec-9-enoyl, n-C16:1) => Phosphatidylglycerol (dihexadec-9-enoyl, n-C16:1) + Phosphate  (cytosol)
   Genes: k141_86_221

23. Phosphatidylserine syntase (n-C16:1) (PSSA161), EC 2.7.8.8
   CDP-1,2-dihexadec-9-enoylglycerol + L-Serine => CMP + H+ + Phosphatidylserine (dihexadec-9-enoyl, n-C16:1)  (cytosol)
   Genes: k141_27_163

24. Phosphatidylserine decarboxylase (n-C16:1) (PSD161), EC 4.1.1.65
   H+ + Phosphatidylserine (dihexadec-9-enoyl, n-C16:1) => CO2 + Phosphatidylethanolamine (dihexadec-9enoyl, n-C16:1)  (cytosol)
   Genes: k141_27_162

25. Diacylglycerol kinase (n-C12:0) (DAGK120)
   1,2-Diacyl-sn-glycerol (didodecanoyl, n-C12:0) + ATP => ADP + H+ + 1,2-didodecanoyl-sn-glycerol 3-phosphate  (cytosol)

26. Diacylglycerol kinase (n-C14:0) (DAGK140)
   1,2-Diacyl-sn-glycerol (ditetradecanoyl, n-C14:0) + ATP => ADP + H+ + 1,2-ditetradecanoyl-sn-glycerol 3-phosphate  (cytosol)

27. CDP-diacylglycerol synthetase (n-C14:0) (DASYN140), EC 2.7.7.41
   CTP + H+ + 1,2-ditetradecanoyl-sn-glycerol 3-phosphate => CDP-1,2-ditetradecanoylglycerol + Diphosphate  (cytosol)
   Genes: k141_74_213 or k141_87_82

28. Phosphatidylglycerol synthase (n-C14:0) (PGSA140)
   CDP-1,2-ditetradecanoylglycerol + Glycerol 3-phosphate => CMP + H+ + Phosphatidylglycerophosphate (ditetradecanoyl, n-C14:0)  (cytosol)

29. Phosphatidylglycerol phosphate phosphatase (n-C14:0) (PGPP140)
   H2O + Phosphatidylglycerophosphate (ditetradecanoyl, n-C14:0) => Phosphatidylglycerol (ditetradecanoyl, n-C14:0) + Phosphate  (cytosol)
   Genes: k141_86_221

30. Diacylglycerol kinase (n-C16:0) (DAGK160), EC 2.7.1.107
   1,2-Diacyl-sn-glycerol (dihexadecanoyl, n-C16:0) + ATP => ADP + H+ + 1,2-dihexadecanoyl-sn-glycerol 3-phosphate  (cytosol)

31. CDP-diacylglycerol synthetase (n-C16:0) (DASYN160), EC 2.7.7.41
   CTP + H+ + 1,2-dihexadecanoyl-sn-glycerol 3-phosphate => CDP-1,2-dihexadecanoylglycerol + Diphosphate  (cytosol)
   Genes: k141_74_213 or k141_87_82

32. CLS
   CDP-1,2-dihexadecanoylglycerol + Phosphatidylglycerol (dihexadecanoyl, n-C16:0) <=> Cardiolipin (tetrahexadecanoyl, n-C16:0) + CMP + H+  (cytosol)

33. Cardiolipin synthase (n-C16:0) (CLPNS160)
   2 Phosphatidylglycerol (dihexadecanoyl, n-C16:0) <=> Cardiolipin (tetrahexadecanoyl, n-C16:0) + Glycerol  (cytosol)
   Genes: k141_74_245

34. Phosphatidylglycerol synthase (n-C16:0) (PGSA160), EC 2.7.8.5
   CDP-1,2-dihexadecanoylglycerol + Glycerol 3-phosphate => CMP + H+ + Phosphatidylglycerophosphate (dihexadecanoyl, n-C16:0)  (cytosol)
   Genes: k141_86_223

35. Phosphatidylglycerol phosphate phosphatase (n-C16:0) (PGPP160), EC 3.1.3.27
   H2O + Phosphatidylglycerophosphate (dihexadecanoyl, n-C16:0) => Phosphatidylglycerol (dihexadecanoyl, n-C16:0) + Phosphate  (cytosol)
   Genes: k141_86_221

36. Diacylglycerol kinase (n-C16:1) (DAGK161)
   1,2-Diacyl-sn-glycerol (dihexadec-9-enoyl, n-C16:1) + ATP => ADP + H+ + 1,2-dihexadec-9-enoyl-sn-glycerol 3-phosphate  (cytosol)

37. Diacylglycerol kinase (n-C18:0) (DAGK180)
   1,2-Diacyl-sn-glycerol (dioctadecanoyl, n-C18:0) + ATP => ADP + H+ + 1,2-dioctadecanoyl-sn-glycerol 3-phosphate  (cytosol)

38. CDP-diacylglycerol synthetase (n-C18:0) (DASYN180), EC 2.7.7.41
   CTP + H+ + 1,2-dioctadecanoyl-sn-glycerol 3-phosphate => CDP-1,2-dioctadecanoylglycerol + Diphosphate  (cytosol)
   Genes: k141_74_213 or k141_87_82

39. Phosphatidylglycerol synthase (n-C18:0) (PGSA180), EC 2.7.8.5
   CDP-1,2-dioctadecanoylglycerol + Glycerol 3-phosphate => CMP + H+ + Phosphatidylglycerophosphate (dioctadecanoyl, n-C18:0)  (cytosol)

40. Phosphatidylglycerol phosphate phosphatase (n-C18:0) (PGPP180), EC 3.1.3.27
   H2O + Phosphatidylglycerophosphate (dioctadecanoyl, n-C18:0) => Phosphatidylglycerol (dioctadecanoyl, n-C18:0) + Phosphate  (cytosol)
   Genes: k141_86_221

41. Diacylglycerol kinase (n-C18:1) (DAGK181)
   1,2-Diacyl-sn-glycerol (dioctadec-11-enoyl, n-C18:1) + ATP => ADP + H+ + 1,2-dioctadec-11-enoyl-sn-glycerol 3-phosphate  (cytosol)

42. CDP-diacylglycerol synthetase (n-C18:1) (DASYN181), EC 2.7.7.41
   CTP + H+ + 1,2-dioctadec-11-enoyl-sn-glycerol 3-phosphate => CDP-1,2-dioctadec-11-enoylglycerol + Diphosphate  (cytosol)
   Genes: k141_74_213 or k141_87_82

43. Phosphatidylglycerol synthase (n-C18:1) (PGSA181), EC 2.7.8.5
   CDP-1,2-dioctadec-11-enoylglycerol + Glycerol 3-phosphate => CMP + H+ + Phosphatidylglycerophosphate (dioctadec-11-enoyl, n-C18:1)  (cytosol)

44. Phosphatidylglycerol phosphate phosphatase (n-C18:1) (PGPP181), EC 3.1.3.27
   H2O + Phosphatidylglycerophosphate (dioctadec-11-enoyl, n-C18:1) => Phosphatidylglycerol (dioctadec-11-enoyl, n-C18:1) + Phosphate  (cytosol)
   Genes: k141_86_221

45. Glycerol 3 phosphate dehydrogenase  NAD (G3PD1ir), EC 1.1.1.8, 1.1.1.94
   Dihydroxyacetone phosphate + H+ + Nicotinamide adenine dinucleotide - reduced <=> Glycerol 3-phosphate + Nicotinamide adenine dinucleotide  (cytosol)
   Genes: k141_27_54

46. Glycerol-3-phosphate acyltransferase (C12:0) (G3PAT120), EC 2.3.1.15
   Dodecanoyl-ACP (n-C12:0ACP) + Glycerol 3-phosphate => 1-dodecanoyl-sn-glycerol 3-phosphate + Acyl carrier protein  (cytosol)
   Genes: k141_120_48

47. Glycerol-3-phosphate acyltransferase (C14:1) (G3PAT141), EC 2.3.1.15
   Glycerol 3-phosphate + Cis-tetradec-7-enoyl-[acyl-carrier protein] (n-C14:1) => 1-tetradec-7-enoyl-sn-glycerol 3-phosphate + Acyl carrier protein  (cytosol)
   Genes: k141_120_48

48. 1-tetradec-7-enoyl-sn-glycerol 3-phosphate O-acyltransferase (n-C14:1) (AGPAT141), EC 2.3.1.51
   1-tetradec-7-enoyl-sn-glycerol 3-phosphate + Cis-tetradec-7-enoyl-[acyl-carrier protein] (n-C14:1) => Acyl carrier protein + 1,2-ditetradec-7-enoyl-sn-glycerol 3-phosphate  (cytosol)
   Genes: k141_121_121

49. CDP-diacylglycerol synthetase (n-C14:1) (DASYN141), EC 2.7.7.41
   CTP + H+ + 1,2-ditetradec-7-enoyl-sn-glycerol 3-phosphate => CDP-1,2-ditetradec-7-enoylglycerol + Diphosphate  (cytosol)
   Genes: k141_74_213 or k141_87_82

50. Phosphatidylglycerol synthase (n-C14:1) (PGSA141)
   CDP-1,2-ditetradec-7-enoylglycerol + Glycerol 3-phosphate => CMP + H+ + Phosphatidylglycerophosphate (ditetradec-7-enoyl, n-C14:1)  (cytosol)

51. Phosphatidylglycerol phosphate phosphatase (n-C14:1) (PGPP141)
   H2O + Phosphatidylglycerophosphate (ditetradec-7-enoyl, n-C14:1) => Phosphatidylglycerol (ditetradec-7-enoyl, n-C14:1) + Phosphate  (cytosol)
   Genes: k141_86_221

52. Phosphatidylserine syntase (n-C14:1) (PSSA141)
   CDP-1,2-ditetradec-7-enoylglycerol + L-Serine => CMP + H+ + Phosphatidylserine (ditetradec-7-enoyl, n-C14:1)  (cytosol)
   Genes: k141_27_163

53. Phosphatidylserine decarboxylase (n-C14:1) (PSD141)
   H+ + Phosphatidylserine (ditetradec-7-enoyl, n-C14:1) => CO2 + Phosphatidylethanolamine (ditetradec-7-enoyl, n-C14:1)  (cytosol)
   Genes: k141_27_162

54. Glycerol-3-phosphate acyltransferase (C16:1) (G3PAT161), EC 2.3.1.15
   Glycerol 3-phosphate + Cis-hexadec-9-enoyl-[acyl-carrier protein] (n-C16:1) => 1-hexadec-9-enoyl-sn-glycerol 3-phosphate + Acyl carrier protein  (cytosol)
   Genes: k141_120_48

55. Lysophospholipase L2 (2-acylglycerophosphotidate, n-C12:0) (LPLIPAL2A120), EC 3.1.1.5
   2-dodecanoyl-sn-glycerol 3-phosphate + H2O => Dodecanoate (n-C12:0) + Glycerol 3-phosphate + 2 H+  (cytosol)

56. 2-acyl-glycerophospho-ethanolamine acyltransferase (n-C12:0) (2AGPEAT120)
   2-Acyl-sn-glycero-3-phosphoethanolamine (n-C12:0) + ATP + Dodecanoate (n-C12:0) => AMP + Phosphatidylethanolamine (didodecanoyl, n-C12:0) + Diphosphate  (cytosol)
   Genes: k141_27_91 or k141_46_42

57. Lysophospholipase L2 (2-acylglycerophosphotidate, n-C16:1) (LPLIPAL2A161)
   2-hexadec-9-enoyl-sn-glycerol 3-phosphate + H2O => Glycerol 3-phosphate + 2 H+ + Hexadecenoate (n-C16:1)  (cytosol)

58. 2-acyl-glycerophospho-ethanolamine acyltransferase (n-C16:1) (2AGPEAT161)
   2-Acyl-sn-glycero-3-phosphoethanolamine (n-C16:1) + ATP + Hexadecenoate (n-C16:1) => AMP + Phosphatidylethanolamine (dihexadec-9enoyl, n-C16:1) + Diphosphate  (cytosol)
   Genes: k141_27_91 or k141_46_42

59. Lysophospholipase L2 (2-acylglycerophosphoethanolamine, n-C12:0) (LPLIPAL2E120)
   2-Acyl-sn-glycero-3-phosphoethanolamine (n-C12:0) + H2O => Dodecanoate (n-C12:0) + Sn-Glycero-3-phosphoethanolamine + H+  (cytosol)

60. Glycerophosphodiester phosphodiesterase (Glycerophosphoethanolamine) (GPDDA2), EC 3.1.4.2, 3.1.4.46
   Sn-Glycero-3-phosphoethanolamine + H2O => Ethanolamine + Glycerol 3-phosphate + H+  (cytosol)
   Genes: k141_50_30 or k141_50_9

61. Lysophospholipase L2 (2-acylglycerophosphoethanolamine, n-C14:1) (LPLIPAL2E141)
   2-Acyl-sn-glycero-3-phosphoethanolamine (n-C14:1) + H2O => Sn-Glycero-3-phosphoethanolamine + H+ + Tetradecenoate (n-C14:1)  (cytosol)

62. Lysophospholipase L2 (2-acylglycerophosphoethanolamine, n-C16:1) (LPLIPAL2E161)
   2-Acyl-sn-glycero-3-phosphoethanolamine (n-C16:1) + H2O => Sn-Glycero-3-phosphoethanolamine + H+ + Hexadecenoate (n-C16:1)  (cytosol)

63. Phosphatidylglycerol phosphate phosphatase (periplasm, n-C14:0) (PGPP120pp), EC 3.1.3.27
   H2O + Phosphatidylglycerophosphate (didodecanoyl, n-C12:0) => Phosphatidylglycerol (didodecanoyl, n-C12:0) + Phosphate  (periplasm)
   Genes: k141_86_221

64. Cardiolipin synthase (periplasmic, n-C12:0) (CLPNS120pp)
   2 Phosphatidylglycerol (didodecanoyl, n-C12:0) <=> Cardiolipin (tetradodecanoyl, n-C12:0) + Glycerol  (periplasm)
   Genes: k141_26_144 or k141_74_245

65. Cardiolipin hydrolase (periplasm, n-C12:0) (CLPNH120pp)
   Cardiolipin (tetradodecanoyl, n-C12:0) + H2O => H+ + 1,2-didodecanoyl-sn-glycerol 3-phosphate + Phosphatidylglycerol (didodecanoyl, n-C12:0)  (periplasm)

66. Phosphatidate phosphatase (periplasmic, n-C12:0) (PAPA120pp)
   H2O + 1,2-didodecanoyl-sn-glycerol 3-phosphate => 1,2-Diacyl-sn-glycerol (didodecanoyl, n-C12:0) + Phosphate  (periplasm)

67. Phospholipase A1 (phosphatidate, n-C12:0) (periplasm) (PLIPA1A120pp), EC 3.1.1.32
   H2O + 1,2-didodecanoyl-sn-glycerol 3-phosphate => 2-dodecanoyl-sn-glycerol 3-phosphate + Dodecanoate (n-C12:0)  (periplasm)

68. Phospholipase A2 (phosphatidate, n-C12:0) (periplasm) (PLIPA2A120pp), EC 3.1.1.4
   H2O + 1,2-didodecanoyl-sn-glycerol 3-phosphate => 1-dodecanoyl-sn-glycerol 3-phosphate + Dodecanoate (n-C12:0) + H+  (periplasm)

69. Lysophospholipase L1 (2-acylglycerophosphotidate, n-C12:0) (periplasm) (LPLIPAL1A120pp), EC 3.1.1.5
   1-dodecanoyl-sn-glycerol 3-phosphate + H2O => Dodecanoate (n-C12:0) + Glycerol 3-phosphate + H+  (periplasm)

70. Cardiolipin synthase (periplasmic, n-C14:0) (CLPNS140pp)
   2 Phosphatidylglycerol (ditetradecanoyl, n-C14:0) <=> Cardiolipin (tetratetradecanoyl, n-C14:0) + Glycerol  (periplasm)
   Genes: k141_26_144 or k141_74_245

71. Cardiolipin hydrolase (periplasm, n-C14:0) (CLPNH140pp)
   Cardiolipin (tetratetradecanoyl, n-C14:0) + H2O => H+ + 1,2-ditetradecanoyl-sn-glycerol 3-phosphate + Phosphatidylglycerol (ditetradecanoyl, n-C14:0)  (periplasm)

72. Phosphatidate phosphatase (periplasmic, n-C14:0) (PAPA140pp)
   H2O + 1,2-ditetradecanoyl-sn-glycerol 3-phosphate => 1,2-Diacyl-sn-glycerol (ditetradecanoyl, n-C14:0) + Phosphate  (periplasm)

73. Cardiolipin synthase (periplasmic, n-C14:1) (CLPNS141pp)
   2 Phosphatidylglycerol (ditetradec-7-enoyl, n-C14:1) <=> Cardiolipin (tetratetradec-7-enoyl, n-C14:1) + Glycerol  (periplasm)
   Genes: k141_26_144 or k141_74_245

74. Cardiolipin hydrolase (periplasm, n-C14:1) (CLPNH141pp)
   Cardiolipin (tetratetradec-7-enoyl, n-C14:1) + H2O => H+ + 1,2-ditetradec-7-enoyl-sn-glycerol 3-phosphate + Phosphatidylglycerol (ditetradec-7-enoyl, n-C14:1)  (periplasm)

75. Phospholipase A2 (phosphatidate, n-C14:1) (periplasm) (PLIPA2A141pp), EC 3.1.1.4
   H2O + 1,2-ditetradec-7-enoyl-sn-glycerol 3-phosphate => 1-tetradec-7-enoyl-sn-glycerol 3-phosphate + H+ + Tetradecenoate (n-C14:1)  (periplasm)

76. Lysophospholipase L1 (2-acylglycerophosphotidate, n-C14:1) (periplasm) (LPLIPAL1A141pp), EC 3.1.1.5
   1-tetradec-7-enoyl-sn-glycerol 3-phosphate + H2O => Glycerol 3-phosphate + H+ + Tetradecenoate (n-C14:1)  (periplasm)

77. Cardiolipin synthase (periplasmic, n-C16:0) (CLPNS160pp)
   2 Phosphatidylglycerol (dihexadecanoyl, n-C16:0) <=> Cardiolipin (tetrahexadecanoyl, n-C16:0) + Glycerol  (periplasm)
   Genes: k141_26_144 or k141_74_245

78. Cardiolipin hydrolase (periplasm, n-C16:0) (CLPNH160pp)
   Cardiolipin (tetrahexadecanoyl, n-C16:0) + H2O => H+ + 1,2-dihexadecanoyl-sn-glycerol 3-phosphate + Phosphatidylglycerol (dihexadecanoyl, n-C16:0)  (periplasm)

79. Phosphatidate phosphatase (periplasmic, n-C16:0) (PAPA160pp), EC 3.1.3.4
   H2O + 1,2-dihexadecanoyl-sn-glycerol 3-phosphate => 1,2-Diacyl-sn-glycerol (dihexadecanoyl, n-C16:0) + Phosphate  (periplasm)

80. Cardiolipin synthase (periplasmic, n-C16:1) (CLPNS161pp)
   2 Phosphatidylglycerol (dihexadec-9-enoyl, n-C16:1) <=> Cardiolipin (tetrahexadec-9-enoyl, n-C16:1) + Glycerol  (periplasm)
   Genes: k141_26_144 or k141_74_245

81. Cardiolipin hydrolase (periplasm, n-C16:1) (CLPNH161pp)
   Cardiolipin (tetrahexadec-9-enoyl, n-C16:1) + H2O => H+ + 1,2-dihexadec-9-enoyl-sn-glycerol 3-phosphate + Phosphatidylglycerol (dihexadec-9-enoyl, n-C16:1)  (periplasm)

82. Phosphatidate phosphatase (periplasmic, n-C16:1) (PAPA161pp)
   H2O + 1,2-dihexadec-9-enoyl-sn-glycerol 3-phosphate => 1,2-Diacyl-sn-glycerol (dihexadec-9-enoyl, n-C16:1) + Phosphate  (periplasm)

83. Phospholipase A1 (phosphatidate, n-C16:1) (periplasm) (PLIPA1A161pp)
   H2O + 1,2-dihexadec-9-enoyl-sn-glycerol 3-phosphate => 2-hexadec-9-enoyl-sn-glycerol 3-phosphate + Hexadecenoate (n-C16:1)  (periplasm)

84. Phospholipase A2 (phosphatidate, n-C16:1) (periplasm) (PLIPA2A161pp)
   H2O + 1,2-dihexadec-9-enoyl-sn-glycerol 3-phosphate => 1-hexadec-9-enoyl-sn-glycerol 3-phosphate + H+ + Hexadecenoate (n-C16:1)  (periplasm)

85. Lysophospholipase L1 (2-acylglycerophosphotidate, n-C16:1) (periplasm) (LPLIPAL1A161pp)
   1-hexadec-9-enoyl-sn-glycerol 3-phosphate + H2O => Glycerol 3-phosphate + H+ + Hexadecenoate (n-C16:1)  (periplasm)

86. Cardiolipin synthase (periplasmic, n-C18:0) (CLPNS180pp)
   2 Phosphatidylglycerol (dioctadecanoyl, n-C18:0) <=> Cardiolipin (tetraoctadecanoyl, n-C18:0) + Glycerol  (periplasm)
   Genes: k141_26_144 or k141_74_245

87. Cardiolipin hydrolase (periplasm, n-C18:0) (CLPNH180pp)
   Cardiolipin (tetraoctadecanoyl, n-C18:0) + H2O => H+ + 1,2-dioctadecanoyl-sn-glycerol 3-phosphate + Phosphatidylglycerol (dioctadecanoyl, n-C18:0)  (periplasm)

88. Phosphatidate phosphatase (periplasmic, n-C18:0) (PAPA180pp)
   H2O + 1,2-dioctadecanoyl-sn-glycerol 3-phosphate => 1,2-Diacyl-sn-glycerol (dioctadecanoyl, n-C18:0) + Phosphate  (periplasm)

89. Cardiolipin synthase (periplasmic, n-C18:1) (CLPNS181pp)
   2 Phosphatidylglycerol (dioctadec-11-enoyl, n-C18:1) <=> Cardiolipin (tetraoctadec-11-enoyl, n-C18:1) + Glycerol  (periplasm)
   Genes: k141_26_144 or k141_74_245

90. Cardiolipin hydrolase (periplasm, n-C18:1) (CLPNH181pp)
   Cardiolipin (tetraoctadec-11-enoyl, n-C18:1) + H2O => H+ + 1,2-dioctadec-11-enoyl-sn-glycerol 3-phosphate + Phosphatidylglycerol (dioctadec-11-enoyl, n-C18:1)  (periplasm)

91. Phosphatidate phosphatase (periplasmic, n-C18:1) (PAPA181pp)
   H2O + 1,2-dioctadec-11-enoyl-sn-glycerol 3-phosphate => 1,2-Diacyl-sn-glycerol (dioctadec-11-enoyl, n-C18:1) + Phosphate  (periplasm)

92. Phospholipase A1 (phosphatidylglycerol, n-C18:1) (periplasm) (PLIPA1G181pp)
   H2O + Phosphatidylglycerol (dioctadec-11-enoyl, n-C18:1) => 2-Acyl-sn-glycero-3-phosphoglycerol (n-C18:1) + H+ + Octadecenoate (n-C18:1)  (periplasm)

93. Phosphatidylglycerol phosphate phosphatase (periplasm, n-C14:0) (PGPP140pp)
   H2O + Phosphatidylglycerophosphate (ditetradecanoyl, n-C14:0) => Phosphatidylglycerol (ditetradecanoyl, n-C14:0) + Phosphate  (periplasm)
   Genes: k141_86_221

94. Phosphatidylglycerol phosphate phosphatase (periplasm, n-C14:1) (PGPP141pp)
   H2O + Phosphatidylglycerophosphate (ditetradec-7-enoyl, n-C14:1) => Phosphatidylglycerol (ditetradec-7-enoyl, n-C14:1) + Phosphate  (periplasm)
   Genes: k141_86_221

95. Phosphatidylglycerol phosphate phosphatase (periplasm, n-C16:0) (PGPP160pp), EC 3.1.3.27
   H2O + Phosphatidylglycerophosphate (dihexadecanoyl, n-C16:0) => Phosphatidylglycerol (dihexadecanoyl, n-C16:0) + Phosphate  (periplasm)
   Genes: k141_86_221

96. Phosphatidylglycerol phosphate phosphatase (periplasm, n-C16:1) (PGPP161pp), EC 3.1.3.27
   H2O + Phosphatidylglycerophosphate (dihexadec-9-enoyl, n-C16:1) => Phosphatidylglycerol (dihexadec-9-enoyl, n-C16:1) + Phosphate  (periplasm)
   Genes: k141_86_221

97. Phosphatidylglycerol phosphate phosphatase (periplasm, n-C18:0) (PGPP180pp), EC 3.1.3.27
   H2O + Phosphatidylglycerophosphate (dioctadecanoyl, n-C18:0) => Phosphatidylglycerol (dioctadecanoyl, n-C18:0) + Phosphate  (periplasm)
   Genes: k141_86_221

98. Phosphatidylglycerol phosphate phosphatase (periplasm, n-C18:1) (PGPP181pp), EC 3.1.3.27
   H2O + Phosphatidylglycerophosphate (dioctadec-11-enoyl, n-C18:1) => Phosphatidylglycerol (dioctadec-11-enoyl, n-C18:1) + Phosphate  (periplasm)
   Genes: k141_86_221

99. Phospholipase A1 (phosphatidylethanolamine, n-C12:0) (periplasm) (PLIPA1E120pp)
   H2O + Phosphatidylethanolamine (didodecanoyl, n-C12:0) => 2-Acyl-sn-glycero-3-phosphoethanolamine (n-C12:0) + Dodecanoate (n-C12:0) + H+  (periplasm)

100. Phospholipase A1 (phosphatidylethanolamine, n-C14:0) (periplasm) (PLIPA1E140pp)
   H2O + Phosphatidylethanolamine (ditetradecanoyl, n-C14:0) => 2-Acyl-sn-glycero-3-phosphoethanolamine (n-C14:0) + H+ + Tetradecanoate (n-C14:0)  (periplasm)

101. Phospholipase A1 (phosphatidylethanolamine, n-C14:1) (periplasm) (PLIPA1E141pp)
   H2O + Phosphatidylethanolamine (ditetradec-7-enoyl, n-C14:1) => 2-Acyl-sn-glycero-3-phosphoethanolamine (n-C14:1) + H+ + Tetradecenoate (n-C14:1)  (periplasm)

102. Phospholipase A1 (phosphatidylethanolamine, n-C16:0) (periplasm) (PLIPA1E160pp), EC 3.1.1.32
   H2O + Phosphatidylethanolamine (dihexadecanoyl, n-C16:0) => 2-Acyl-sn-glycero-3-phosphoethanolamine (n-C16:0) + H+ + Hexadecanoate (n-C16:0)  (periplasm)

103. Phospholipase A1 (phosphatidylethanolamine, n-C16:1) (periplasm) (PLIPA1E161pp)
   H2O + Phosphatidylethanolamine (dihexadec-9enoyl, n-C16:1) => 2-Acyl-sn-glycero-3-phosphoethanolamine (n-C16:1) + H+ + Hexadecenoate (n-C16:1)  (periplasm)

104. Phospholipase A1 (phosphatidylethanolamine, n-C18:0) (periplasm) (PLIPA1E180pp), EC 3.1.1.32
   H2O + Phosphatidylethanolamine (dioctadecanoyl, n-C18:0) => 2-Acyl-sn-glycero-3-phosphoethanolamine (n-C18:0) + H+ + Octadecanoate (n-C18:0)  (periplasm)

105. Phospholipase A1 (phosphatidylethanolamine, n-C18:1) (periplasm) (PLIPA1E181pp)
   H2O + Phosphatidylethanolamine (dioctadec-11-enoyl, n-C18:1) => 2-Acyl-sn-glycero-3-phosphoethanolamine (n-C18:1) + H+ + Octadecenoate (n-C18:1)  (periplasm)